A KEGG organism pathway
Organism: Musa acuminata (dessert banana) (Eukaryotes > Plants > Monocots > Banana family)
Derived from the reference map by orthology, which does not show that the pathway is active here.

[Reactions]
* trans-Cinnamate => 4-Coumarate. trans-Cinnamate + [Reduced NADPH---hemoprotein reductase] + Oxygen <=> 4-Coumarate + [Oxidized NADPH---hemoprotein reductase] + H2O (R02253, EC 1.14.14.91). Catalysed by trans-cinnamate 4-monooxygenase: 103977324, 103987315, 103992160, 103996969, 103997903, 104000967.
* 6-Hydroxyhexanoic acid => Adipate semialdehyde. 6-Hydroxyhexanoic acid + NADP+ <=> Adipate semialdehyde + NADPH + H+ (R05231, EC 1.1.1.2). Catalysed by alcohol dehydrogenase (NADP+): 103977033, 103982731, 103986134, 104000150.
* 1-Hydroxymethylnaphthalene => 1-Naphthaldehyde. 1-Hydroxymethylnaphthalene + NAD+ <=> 1-Naphthaldehyde + NADH + H+ (R06917, EC 1.1.1.1). Catalysed by S-(hydroxymethyl)glutathione dehydrogenase / alcohol dehydrogenase: 103991424, 103991429, 103999478.
* (2-Naphthyl)methanol => 2-Naphthaldehyde. (2-Naphthyl)methanol + NAD+ <=> 2-Naphthaldehyde + NADH + H+ (R06927, EC 1.1.1.1). Catalysed by S-(hydroxymethyl)glutathione dehydrogenase / alcohol dehydrogenase: 103991424, 103991429, 103999478.
* Cinnamoyl-CoA => p-Coumaroyl-CoA. Cinnamoyl-CoA + [Reduced NADPH---hemoprotein reductase] + Oxygen <=> p-Coumaroyl-CoA + [Oxidized NADPH---hemoprotein reductase] + H2O (R08815, EC 1.14.14.91). Catalysed by trans-cinnamate 4-monooxygenase: 103977324, 103987315, 103992160, 103996969, 103997903, 104000967.

This pathway is Degradation of aromatic compounds - Musa acuminata (dessert banana).
KEGG pathway mus01220
Class: Pathway map
